SRR9206367.asm1 (Gibbons-Lab/2021_microbiome_course_data): Folate Metabolism
Organism: an organism or community that the file does not name
16 reactions and 15 genes.
The model file names no subsystems; reactions are grouped by the subsystem or pathway that their identifiers have in BiGG, VMH, KEGG or MetaCyc, so a group may be only a fragment of its pathway.

- 2-Amino-4-hydroxy-6-(erythro-1,2,3-trihydroxypropyl)dihydropteridine triphosphate + 3 H2O => Dihydroneopterin + 2 H+ + 3 Phosphate in the cytosol. Alkaline phosphatase  Dihydroneopterin (EC 3.1.3.1), encoded by k141_41_4 or k141_44_29.
- Folate + NADPH + H+ => 7,8-Dihydrofolate + NADP+ in the cytosol. Folate reductase (EC 1.5.1.3), encoded by k141_1_90.
- 5-Formiminotetrahydrofolate + 2 H+ => 5,10-Methenyltetrahydrofolate + Ammonium in the cytosol. Formimidoyltransferase cyclodeaminase reversible (EC 4.3.1.4), encoded by k141_42_13.
- H2O + 5,10-Methenyltetrahydrofolate <=> 10-Formyltetrahydrofolate + H+ in the cytosol. Methenyltetrahydrofolate cyclohydrolase (EC 1.5.1.15, 3.5.4.9), encoded by k141_12_22.
- H2O + 5,10-Methenyltetrahydrofolate => 10-Formyltetrahydrofolate + H+ in the cytosol. Methenyltetrahydrofolate cyclohydrolase (EC 1.5.1.15, 3.5.4.9), encoded by k141_12_22.
- 5,10-Methylenetetrahydrofolate + NADP+ <=> 5,10-Methenyltetrahydrofolate + NADPH in the cytosol. Methylenetetrahydrofolate dehydrogenase (NADP) (EC 1.5.1.5), encoded by k141_12_22.
- H2O + 5,10-Methenyltetrahydrofolate => 5-Formyltetrahydrofolate + H+ in the cytosol. Tetrahydrofolate aminomethyltransferase (EC 2.1.2.10), encoded by k141_42_58.
- 5-Formyltetrahydrofolate + H+ => H2O + 5,10-Methenyltetrahydrofolate in the cytosol. Aminomethyltransferase (EC 2.1.2.10), encoded by k141_1_15.
- 5-Formyltetrahydrofolate + L-Glutamate => N-Formyl-L-glutamate + 5,6,7,8-Tetrahydrofolate in the cytosol. 5-Formyltetrahydrofolate (EC 2.1.2.5), encoded by k141_42_13.
- ATP + Formate + 5,6,7,8-Tetrahydrofolate => 10-Formyltetrahydrofolate + ADP + Phosphate in the cytosol. Formate-tetrahydrofolate ligase (EC 6.3.4.3), encoded by k141_12_22.
- Glycine + NAD+ + 5,6,7,8-Tetrahydrofolate => CO2 + 5,10-Methylenetetrahydrofolate + NADH + Ammonium in the cytosol. Glycine Cleavage System (EC 1.4.4.2, 1.8.1.4, 2.1.2.10), encoded by k141_43_323 or (k141_1_15 and k141_23_171 and k141_43_262) or (k141_1_15 and k141_23_171 and k141_43_262 and k141_43_323).
- 5,10-Methylenetetrahydrofolate + NAD+ => 5,10-Methenyltetrahydrofolate + NADH in the cytosol. Methylenetetrahydrofolate dehydrogenase  NAD (EC 1.5.1.15), encoded by k141_12_22.
- 2 H+ + 5,10-Methylenetetrahydrofolate + NADPH => 5-Methyltetrahydrofolate + NADP+ in the cytosol. 5 10 methylenetetrahydrofolatereductase  NADPH (EC 1.5.1.20), encoded by k141_54_139 or k141_54_140.
- Glycolaldehyde + H2O + NAD+ => Glycolate + 2 H+ + NADH in the cytosol. Glycolaldehyde dehydrogenase (EC 1.2.1.21), no gene assigned.
- 2 Amino 4 hydroxy 6 hydroxymethyl 7 8 dihydropteridine + ATP => 2 Amino 4 hydroxy 6 hydroxymethyl 7 8 dihydropteridine diphosphate + AMP + H+ in the cytosol. 2-amino-4-hydroxy-6-hydroxymethyldihydropteridine diphosphokinase, encoded by k141_35_100 or k141_35_28.
- 2 Amino 4 hydroxy 6 hydroxymethyl 7 8 dihydropteridine diphosphate + 4-Aminobenzoate => Dihydropteroate + Diphosphate in the cytosol. Dihydropteroate synthase (EC 2.5.1.15), encoded by k141_27_204.